A KEGG organism pathway
Organism: Brenneria rubrifaciens (Prokaryotes > Bacteria > Enterobacteria > Brenneria) (part 8 of 9)
Derived from the reference map by orthology, which does not show that the pathway is active here.

[Further reactions]
myo-Inositol <=> 2,4,6/3,5-Pentahydroxycyclohexanone. myo-Inositol + NAD+ <=> 2,4,6/3,5-Pentahydroxycyclohexanone + NADH + H+ (R01183, EC 1.1.1.18). Catalysed by myo-inositol 2-dehydrogenase / D-chiro-inositol 1-dehydrogenase: iolG1 (EH207_11645).
2,4,6/3,5-Pentahydroxycyclohexanone <=> 3D-3,5/4-Trihydroxycyclohexane-1,2-dione. 2,4,6/3,5-Pentahydroxycyclohexanone <=> 3D-3,5/4-Trihydroxycyclohexane-1,2-dione + H2O (R02782, EC 4.2.1.44). Catalysed by inosose dehydratase: iolE (EH207_11650).
Menaquinone <=> Menaquinol. Menaquinone + H+ + NADH <=> Menaquinol + NAD+ (R02964, EC 1.6.5.2). Catalysed by NAD(P)H dehydrogenase (quinone): EH207_17960.
4-Hydroxybenzaldehyde <=> 4-Cresol. 4-Cresol + 4 Oxidized azurin + H2O <=> 4-Hydroxybenzaldehyde + 4 Reduced azurin + 4 H+ (R02675, EC 1.17.9.1). Catalysed by 4-cresol dehydrogenase (hydroxylating) flavoprotein subunit: EH207_06030, EH207_06350.
2-Polyprenyl-6-methoxyphenol <=> 2-Polyprenyl-6-methoxy-1,4-benzoquinone. 2-Polyprenyl-6-methoxyphenol + Oxygen <=> 2-Polyprenyl-6-methoxy-1,4-benzoquinone + H2O (R08773, EC 1.14.13.-). Catalysed by 2-octaprenyl-6-methoxyphenol hydroxylase: EH207_01695.
2-Polyprenyl-6-methoxy-1,4-benzoquinone <=> 2-Polyprenyl-3-methyl-6-methoxy-1,4-benzoquinone. 2-Polyprenyl-6-methoxy-1,4-benzoquinone + S-Adenosyl-L-methionine <=> 2-Polyprenyl-3-methyl-6-methoxy-1,4-benzoquinone + S-Adenosyl-L-homocysteine (R08774). Catalysed by demethylmenaquinone methyltransferase / 2-methoxy-6-polyprenyl-1,4-benzoquinol methylase: ubiE.
2-Polyprenyl-3-methyl-6-methoxy-1,4-benzoquinone <=> 2-Polyprenyl-3-methyl-5-hydroxy-6-methoxy-1,4-benzoquinone. 2-Polyprenyl-3-methyl-6-methoxy-1,4-benzoquinone + Reduced acceptor + Oxygen <=> 2-Polyprenyl-3-methyl-5-hydroxy-6-methoxy-1,4-benzoquinone + Acceptor + H2O (R08775, EC 1.14.13.-). Catalysed by 3-demethoxyubiquinol 3-hydroxylase: EH207_05380.
Links Ubiquinol and Ubiquinone. 2 Ubiquinol + Oxygen + 4 H+ <=> 2 Ubiquinone + 2 H2O + 4 H+ (R11325, EC 7.1.1.7). Catalysed by cytochrome bd ubiquinol oxidase subunit I: cydA (EH207_05600); cytochrome bd ubiquinol oxidase subunit II: EH207_05605.
Links Ubiquinol and Ubiquinone. 2 Ubiquinol + Oxygen + 8 H+ <=> 2 Ubiquinone + 2 H2O + 8 H+ (R11335, EC 7.1.1.3). Catalysed by cytochrome o ubiquinol oxidase subunit II: EH207_04710; cytochrome o ubiquinol oxidase subunit I: EH207_04705.
meso-2,6-Diaminoheptanedioate <=> UDP-N-acetylmuramoyl-L-alanyl-gamma-D-glutamyl-meso-2,6-diaminopimelate. ATP + UDP-N-acetylmuramoyl-L-alanyl-D-glutamate + meso-2,6-Diaminoheptanedioate <=> ADP + Orthophosphate + UDP-N-acetylmuramoyl-L-alanyl-gamma-D-glutamyl-meso-2,6-diaminopimelate (R02788, EC 6.3.2.13). Catalysed by UDP-N-acetylmuramoyl-L-alanyl-D-glutamate--2,6-diaminopimelate ligase: EH207_14190.
UDP-N-acetylmuramoyl-L-alanyl-gamma-D-glutamyl-meso-2,6-diaminopimelate <=> UDP-N-acetylmuramoyl-L-alanyl-D-glutamyl-6-carboxy-L-lysyl-D-alanyl-D-alanine. ATP + UDP-N-acetylmuramoyl-L-alanyl-gamma-D-glutamyl-meso-2,6-diaminopimelate + D-Alanyl-D-alanine <=> ADP + Orthophosphate + UDP-N-acetylmuramoyl-L-alanyl-D-glutamyl-6-carboxy-L-lysyl-D-alanyl-D-alanine (R04617, EC 6.3.2.10). Catalysed by UDP-N-acetylmuramoyl-tripeptide--D-alanyl-D-alanine ligase: EH207_14185.
UDP-N-acetylmuramoyl-L-alanyl-D-glutamyl-6-carboxy-L-lysyl-D-alanyl-D-alanine <=> Undecaprenyl-diphospho-N-acetylmuramoyl-L-alanyl-D-glutamyl-meso-2,6-diaminopimeloyl-D-alanyl-D-alanine. UDP-N-acetylmuramoyl-L-alanyl-D-glutamyl-6-carboxy-L-lysyl-D-alanyl-D-alanine + di-trans,poly-cis-Undecaprenyl phosphate <=> UMP + Undecaprenyl-diphospho-N-acetylmuramoyl-L-alanyl-D-glutamyl-meso-2,6-diaminopimeloyl-D-alanyl-D-alanine (R05630, EC 2.7.8.13). Catalysed by phospho-N-acetylmuramoyl-pentapeptide-transferase: EH207_14180.
Undecaprenyl-diphospho-N-acetylmuramoyl-L-alanyl-D-glutamyl-meso-2,6-diaminopimeloyl-D-alanyl-D-alanine <=> Undecaprenyl-diphospho-N-acetylmuramoyl-(N-acetylglucosamine)-L-alanyl-D-glutamyl-meso-2,6-diaminopimeloyl-D-alanyl-D-alanine. Undecaprenyl-diphospho-N-acetylmuramoyl-L-alanyl-D-glutamyl-meso-2,6-diaminopimeloyl-D-alanyl-D-alanine + UDP-N-acetyl-alpha-D-glucosamine <=> Undecaprenyl-diphospho-N-acetylmuramoyl-(N-acetylglucosamine)-L-alanyl-D-glutamyl-meso-2,6-diaminopimeloyl-D-alanyl-D-alanine + UDP (R05032, EC 2.4.1.227). Catalysed by UDP-N-acetylglucosamine--N-acetylmuramyl-(pentapeptide) pyrophosphoryl-undecaprenol N-acetylglucosamine transferase: murG (EH207_14165).
UDP-glucose <=> D-Glucose 1-phosphate. UDP-glucose + H2O <=> UMP + D-Glucose 1-phosphate (R00287, EC 3.6.1.9). Catalysed by nucleoside triphosphate diphosphatase: EH207_13575.
Sucrose <=> D-Glucose + D-Fructose. Sucrose + H2O <=> D-Fructose + D-Glucose (R00801, EC 3.2.1.20, 3.2.1.26). Catalysed by alpha-glucosidase: EH207_08065; beta-fructofuranosidase: EH207_01405.
D-Glucose <=> Sucrose. D-Glucose + Levan <=> Sucrose + Levan (R05140, EC 2.4.1.10). Catalysed by levansucrase: EH207_01855.
alpha,alpha-Trehalose <=> D-Glucose. alpha,alpha-Trehalose + H2O <=> 2 D-Glucose (R00010, EC 3.2.1.28). Catalysed by alpha,alpha-trehalase: treF (EH207_07835).
UDP-glucose <=> alpha,alpha'-Trehalose 6-phosphate. UDP-glucose + alpha-D-Glucose 6-phosphate <=> UDP + alpha,alpha'-Trehalose 6-phosphate (R02737, EC 2.4.1.15). Catalysed by trehalose 6-phosphate synthase: EH207_07840.
alpha,alpha'-Trehalose 6-phosphate <=> D-Glucose. H2O + alpha,alpha'-Trehalose 6-phosphate <=> D-Glucose + D-Glucose 6-phosphate (R00837, EC 3.2.1.122, 3.2.1.93). Catalysed by trehalose-6-phosphate hydrolase: treC (EH207_11745); maltose-6'-phosphate glucosidase: EH207_07385, EH207_12855.
alpha,alpha'-Trehalose 6-phosphate <=> alpha,alpha-Trehalose. alpha,alpha'-Trehalose 6-phosphate + H2O <=> alpha,alpha-Trehalose + Orthophosphate (R02778, EC 3.1.3.12). Catalysed by trehalose 6-phosphate phosphatase: EH207_07845.
Cellobiose <=> D-Glucose. Cellobiose + H2O <=> 2 D-Glucose (R00306, EC 3.2.1.21). Catalysed by beta-glucosidase: bglX.
Cellulose <=> Cellodextrin. Cellulose + H2O <=> Cellulose + Cellodextrin (R11307, EC 3.2.1.4). Catalysed by endoglucanase: EH207_08115.
Cellodextrin <=> Cellobiose. Cellodextrin + (n-2) H2O <=> (n-2) D-Glucose + Cellobiose (R02887, EC 3.2.1.21). Catalysed by beta-glucosidase: bglX.
Cellodextrin <=> Cellobiose (R11308, EC 3.2.1.4). Catalysed by endoglucanase: EH207_08115.
beta-D-Glucoside <=> D-Glucose. beta-D-Glucoside + H2O <=> D-Glucose + ROH (R03527, EC 3.2.1.21). Catalysed by beta-glucosidase: bglX.
L-Arabinose <=> L-Ribulose (R01761, EC 5.3.1.4). Catalysed by L-arabinose isomerase: EH207_08920.
O-Succinyl-L-homoserine <=> 2-Oxobutanoate. O-Succinyl-L-homoserine + H2O <=> 2-Oxobutanoate + Succinate + Ammonia (R00999, EC 2.5.1.48). Catalysed by cystathionine gamma-synthase: EH207_16650.
O-Succinyl-L-homoserine <=> L-Homocysteine. O-Succinyl-L-homoserine + Hydrogen sulfide <=> L-Homocysteine + Succinate (R01288, EC 2.5.1.48). Catalysed by cystathionine gamma-synthase: EH207_16650.
(Indol-3-yl)acetamide <=> Indole-3-acetate. (Indol-3-yl)acetamide + H2O <=> Indole-3-acetate + Ammonia (R03096, EC 3.5.1.4). Catalysed by amidase: EH207_07805, EH207_13160.
(Indol-3-yl)acetamide <=> 3-Indoleacetonitrile. (Indol-3-yl)acetamide <=> 3-Indoleacetonitrile + H2O (R04020, EC 4.2.1.84). Catalysed by nitrile hydratase subunit alpha: nthA (EH207_13165); nitrile hydratase subunit beta: nthB (EH207_13170).
3-Hydroxyanthranilate <=> Cinnavalininate. 2 3-Hydroxyanthranilate + 4 Oxygen <=> Cinnavalininate + 2 Superoxide + 2 Hydrogen peroxide + 2 H+ (R02670, EC 1.11.1.21, 1.11.1.6). Catalysed by catalase: EH207_01835, EH207_08740; catalase-peroxidase: katG.
Nicotinate D-ribonucleotide <=> Nicotinate. Nicotinate D-ribonucleotide + Diphosphate + ADP + Orthophosphate <=> Nicotinate + 5-Phospho-alpha-D-ribose 1-diphosphate + ATP + H2O + H+ (R01724, EC 6.3.4.21). Catalysed by nicotinate phosphoribosyltransferase: pncB (EH207_09920).
Nicotinate <=> Nicotinamide. Nicotinamide + H2O <=> Nicotinate + Ammonia (R01268, EC 3.5.1.19). Catalysed by nicotinamidase/pyrazinamidase: EH207_09190.
Nicotinate D-ribonucleotide <=> Deamino-NAD+. Deamino-NAD+ + H2O <=> AMP + Nicotinate D-ribonucleotide (R03004, EC 3.6.1.22, 3.6.1.9). Catalysed by NAD+ diphosphatase: EH207_16425; nucleoside triphosphate diphosphatase: EH207_13575.
Nicotinate D-ribonucleotide <=> Nicotinate D-ribonucleoside. Nicotinate D-ribonucleotide + H2O <=> Nicotinate D-ribonucleoside + Orthophosphate (R03346, EC 3.1.3.5). Catalysed by 5'-nucleotidase / UDP-sugar diphosphatase: EH207_04905.
Nicotinate D-ribonucleoside <=> Nicotinate. Nicotinate D-ribonucleoside + Orthophosphate <=> Nicotinate + alpha-D-Ribose 1-phosphate + H+ (R02295, EC 2.4.2.1). Catalysed by purine-nucleoside phosphorylase: deoD.
NAD+ <=> NADP+. ATP + NAD+ <=> ADP + NADP+ (R00104, EC 2.7.1.23). Catalysed by NAD+ kinase: EH207_03125.
NAD+ <=> NADP+. NADPH + NAD+ <=> NADP+ + NADH (R00112, EC 1.6.1.1). Catalysed by NAD(P) transhydrogenase: EH207_16630.
NAD+ <=> Nicotinamide. NAD+ + Histone N6-acetyl-L-lysine + H2O <=> Nicotinamide + Histone-L-lysine + O-Acetyl-ADP-ribose + H+ (R10633, EC 2.3.1.286). Catalysed by NAD-dependent protein deacetylase/lipoamidase: EH207_07320.
NAD+ <=> Nicotinamide. NAD+ + Protein N6-acetyl-L-lysine + H2O <=> Nicotinamide + Protein lysine + O-Acetyl-ADP-ribose + H+ (R10634, EC 2.3.1.286). Catalysed by NAD-dependent protein deacetylase/lipoamidase: EH207_07320.
NAD+ <=> NADP+. NADPH + NAD+ + H+ <=> NADP+ + NADH + H+ (R13176, EC 7.1.1.1). Catalysed by proton-translocating NAD(P)+ transhydrogenase subunit alpha: pntA (EH207_08755); proton-translocating NAD(P)+ transhydrogenase subunit beta: EH207_08760.
dGDP <=> dGTP. dGTP + Pyruvate <=> dGDP + Phosphoenolpyruvate (R01858, EC 2.7.1.40). Catalysed by pyruvate kinase: pykF, pyk.
dGDP <=> dGMP. ATP + dGMP <=> ADP + dGDP (R02090, EC 2.7.4.8). Catalysed by guanylate kinase: EH207_17545.
dCDP <=> dCMP. ATP + dCMP <=> ADP + dCDP (R01665, EC 2.7.4.25). Catalysed by CMP/dCMP kinase: EH207_10170.
2-(alpha-D-Mannosyl)-3-phosphoglycerate <=> 2-O-(alpha-D-Mannosyl)-D-glycerate. 2-(alpha-D-Mannosyl)-3-phosphoglycerate + H2O <=> 2-O-(alpha-D-Mannosyl)-D-glycerate + Orthophosphate (R05790, EC 3.1.3.70). Catalysed by mannosyl-3-phosphoglycerate phosphatase: EH207_08805.
L-Alanine <=> D-Alanine (R00401, EC 5.1.1.1). Catalysed by alanine racemase: alr (EH207_13940).
4-Guanidinobutanamide <=> 4-Guanidinobutanoate. 4-Guanidinobutanamide + H2O <=> 4-Guanidinobutanoate + Ammonia (R03180, EC 3.5.1.4). Catalysed by amidase: EH207_07805, EH207_13160.
4-Guanidinobutanoate <=> 4-Aminobutanoate. L-Arginine + 4-Aminobutanoate <=> L-Ornithine + 4-Guanidinobutanoate (R01989, EC 2.1.4.1). Catalysed by glycine amidinotransferase: EH207_12120.
D-Arginine <=> 5-Guanidino-2-oxopentanoate. D-Arginine + 2-Oxo acid <=> 5-Guanidino-2-oxopentanoate + D-Amino acid (R02924, EC 2.6.1.21). Catalysed by D-alanine transaminase: EH207_12250.
Indole <=> L-Tryptophan. L-Serine + Indole <=> L-Tryptophan + H2O (R00674, EC 4.2.1.20). Catalysed by tryptophan synthase alpha chain: EH207_09030; tryptophan synthase beta chain: trpB.
Pyridoxal phosphate <=> Pyridoxamine phosphate. Pyridoxamine phosphate + H2O + Oxygen <=> Pyridoxal phosphate + Ammonia + Hydrogen peroxide (R00277, EC 1.4.3.5). Catalysed by pyridoxamine 5'-phosphate oxidase: pdxH.
Pyridoxamine phosphate <=> Pyridoxamine. ATP + Pyridoxamine <=> ADP + Pyridoxamine phosphate (R02493, EC 2.7.1.35). Catalysed by pyridoxine kinase: pdxY.
D-Gluconic acid <=> 6-Phospho-D-gluconate. ATP + D-Gluconic acid <=> ADP + 6-Phospho-D-gluconate (R01737, EC 2.7.1.12). Catalysed by gluconokinase: EH207_02880.
O-Phospho-L-serine <=> L-Cysteine. O-Phospho-L-serine + Hydrogen sulfide <=> L-Cysteine + Orthophosphate (R07274, EC 2.5.1.47). Catalysed by cysteine synthase: cysK.
Thiamine <=> Thiamin monophosphate. ATP + Thiamine <=> ADP + Thiamin monophosphate (R02134, EC 2.7.1.89). Catalysed by thiamine kinase: thiK (EH207_07270).
Thymine <=> Thymidine. Thymidine + Orthophosphate <=> Thymine + 2-Deoxy-D-ribose 1-phosphate (R01570, EC 2.4.2.2, 2.4.2.4). Catalysed by thymidine phosphorylase: deoA (EH207_02515); purine/pyrimidine-nucleoside phosphorylase: EH207_04480.
Thymidine <=> dTMP. ATP + Thymidine <=> ADP + dTMP (R01567, EC 2.7.1.21). Catalysed by thymidine kinase: EH207_09120.
dTTP <=> dTMP. dTTP + H2O <=> dTMP + Diphosphate (R11323, EC 3.6.1.9, 3.6.1.-). Catalysed by nucleoside triphosphate diphosphatase: EH207_13575; nucleoside triphosphate pyrophosphatase: EH207_01000.
dTMP <=> Thymine. dTMP + H2O <=> Thymine + 2-Deoxy-D-ribose 1-phosphate (R12956, EC 3.2.2.10). Catalysed by pyrimidine/purine-5'-nucleotide nucleosidase: EH207_03695.
Thymidine <=> dTMP. dTMP + H2O <=> Thymidine + Orthophosphate (R01569, EC 3.1.3.5, 3.1.3.89). Catalysed by 5'-deoxynucleotidase: EH207_11830; 5'-nucleotidase / UDP-sugar diphosphatase: EH207_04905.
7,8-Diaminononanoate <=> 8-Amino-7-(carboxyamino)nonanoate. 7,8-Diaminononanoate + CO2 <=> 8-Amino-7-(carboxyamino)nonanoate (R12933, EC 6.3.3.3). Catalysed by dethiobiotin synthetase: bioD.
3-Hydroxypimeloyl-CoA <=> 3-Oxopimeloyl-CoA. 3-Hydroxypimeloyl-CoA + NAD+ <=> 3-Oxopimeloyl-CoA + NADH + H+ (R05305, EC 1.1.1.35). Catalysed by 3-hydroxyacyl-CoA dehydrogenase / enoyl-CoA hydratase / 3-hydroxybutyryl-CoA epimerase: fadJ; 3-hydroxyacyl-CoA dehydrogenase / enoyl-CoA hydratase / 3-hydroxybutyryl-CoA epimerase / enoyl-CoA isomerase: fadB.
3-Oxopimeloyl-CoA <=> Glutaryl-CoA. 3-Oxopimeloyl-CoA + CoA <=> Glutaryl-CoA + Acetyl-CoA (R05586, EC 2.3.1.16). Catalysed by acetyl-CoA acyltransferase: fadI, fadA.
Biotin <=> Biotinyl-5'-AMP. ATP + Biotin <=> Diphosphate + Biotinyl-5'-AMP (R01074, EC 6.3.4.15). Catalysed by BirA family transcriptional regulator, biotin operon repressor / biotin---[acetyl-CoA-carboxylase] ligase: birA (EH207_16575).
Biotinyl-5'-AMP <=> Holo-[carboxylase]. Biotinyl-5'-AMP + Apo-[carboxylase] <=> AMP + Holo-[carboxylase] (R05145, EC 6.3.4.15). Catalysed by BirA family transcriptional regulator, biotin operon repressor / biotin---[acetyl-CoA-carboxylase] ligase: birA.
(S)-Allantoin <=> (R)(-)-Allantoin (R03925, EC 5.1.99.3). Catalysed by allantoin racemase: EH207_02740.
Allantoate <=> (S)-Ureidoglycine. Allantoate + H2O <=> (S)-Ureidoglycine + Ammonia + CO2 (R02423, EC 3.5.3.9). Catalysed by allantoate deiminase: hpxK (EH207_04220).
Urea-1-carboxylate <=> CO2. Urea-1-carboxylate + H2O <=> 2 CO2 + 2 Ammonia (R00005, EC 3.5.1.54). Catalysed by allophanate hydrolase: atzF (EH207_01615).
HCO3- <=> CO2. HCO3- + H+ <=> CO2 + H2O (R10092, EC 4.2.1.1). Catalysed by carbonic anhydrase: EH207_01640, EH207_13335.
(S)-Ureidoglycine <=> Glycine. (S)-Ureidoglycine + Glyoxylate <=> Glycine + Oxalureate (R10908, EC 2.6.1.112). Catalysed by (S)-ureidoglycine---glyoxylate transaminase: EH207_04215.
Maltose <=> D-Glucose. Maltose + H2O <=> 2 D-Glucose (R00028, EC 3.2.1.20). Catalysed by alpha-glucosidase: EH207_08065.
Maltose <=> D-Glucose. Amylose + n D-Glucose <=> n Maltose (R05196, EC 2.4.1.25). Catalysed by 4-alpha-glucanotransferase: EH207_00310.
Tetrahydrobiopterin <=> 7,8-Dihydrobiopterin. Tetrahydrobiopterin + NADP+ <=> 7,8-Dihydrobiopterin + NADPH + H+ (R11765, EC 1.5.1.3). Catalysed by dihydrofolate reductase: EH207_14435.
O-Acetyl-L-serine <=> S-Sulfo-L-cysteine. O-Acetyl-L-serine + Thiosulfate <=> S-Sulfo-L-cysteine + Acetate (R03132, EC 2.5.1.144). Catalysed by S-sulfo-L-cysteine synthase (O-acetyl-L-serine-dependent): cysM (EH207_03200).
Naringenin <=> Naringenin 7-O-beta-D-glucoside. Naringenin 7-O-beta-D-glucoside + H2O <=> Naringenin + beta-D-Glucose (R13081, EC 3.2.1.21). Catalysed by beta-glucosidase: bglX.
(S)-4-Hydroxymandelonitrile <=> Dhurrin. Dhurrin + H2O <=> (S)-4-Hydroxymandelonitrile + beta-D-Glucose (R10035, EC 3.2.1.21). Catalysed by beta-glucosidase: bglX.
Reduced FMN <=> Prenylated FMNH2. Dimethylallyl phosphate + Reduced FMN <=> Prenylated FMNH2 + Orthophosphate (R11225, EC 2.5.1.129). Catalysed by flavin prenyltransferase: EH207_11920.
L-Ribulose 5-phosphate <=> L-Ribulose. ATP + L-Ribulose <=> ADP + L-Ribulose 5-phosphate (R02439, EC 2.7.1.16). Catalysed by L-ribulokinase: EH207_08915.
S-(Hydroxymethyl)glutathione <=> S-Formylglutathione. S-(Hydroxymethyl)glutathione + NAD+ <=> S-Formylglutathione + NADH + H+ (R06983, EC 1.1.1.284). Catalysed by S-(hydroxymethyl)glutathione dehydrogenase / alcohol dehydrogenase: EH207_10445.
S-Formylglutathione <=> Formate. S-Formylglutathione + H2O <=> Formate + Glutathione (R00527, EC 3.1.2.12). Catalysed by S-formylglutathione hydrolase: fghA (EH207_10450).
Molybdoenzyme molybdenum cofactor <=> Guanylyl molybdenum cofactor. Molybdoenzyme molybdenum cofactor + GTP <=> Guanylyl molybdenum cofactor + Diphosphate (R11581, EC 2.7.7.77). Catalysed by molybdenum cofactor guanylyltransferase: mobA (EH207_17650).
5-Oxoproline <=> L-Glutamate. ATP + 5-Oxoproline + 2 H2O <=> ADP + Orthophosphate + L-Glutamate (R00251, EC 3.5.2.9). Catalysed by 5-oxoprolinase (ATP-hydrolysing) subunit A: pxpA (EH207_05550); 5-oxoprolinase (ATP-hydrolysing) subunit B: pxpB (EH207_05540); 5-oxoprolinase (ATP-hydrolysing) subunit C: EH207_05545.
Propanoate <=> Propanoyl-CoA. ATP + Propanoate + CoA <=> AMP + Diphosphate + Propanoyl-CoA (R00925, EC 6.2.1.1). Catalysed by acetyl-CoA synthetase: acs.
Propanoate <=> Propanoyl phosphate. ATP + Propanoate <=> ADP + Propanoyl phosphate (R01353, EC 2.7.2.1). Catalysed by acetate kinase: EH207_11855.
D-Tagatose 6-phosphate <=> D-Tagatose 1,6-bisphosphate. D-Tagatose 6-phosphate + ATP <=> D-Tagatose 1,6-bisphosphate + ADP (R03236, EC 2.7.1.11). Catalysed by 6-phosphofructokinase 1: pfkA.
D-Tagatose 6-phosphate <=> D-Tagatose 1,6-bisphosphate. CTP + D-Tagatose 6-phosphate <=> CDP + D-Tagatose 1,6-bisphosphate (R03237, EC 2.7.1.11). Catalysed by 6-phosphofructokinase 1: pfkA.
D-Tagatose 6-phosphate <=> D-Tagatose 1,6-bisphosphate. UTP + D-Tagatose 6-phosphate <=> UDP + D-Tagatose 1,6-bisphosphate (R03238, EC 2.7.1.11). Catalysed by 6-phosphofructokinase 1: pfkA.
D-Tagatose 6-phosphate <=> D-Tagatose 1,6-bisphosphate. ITP + D-Tagatose 6-phosphate <=> IDP + D-Tagatose 1,6-bisphosphate (R03239, EC 2.7.1.11). Catalysed by 6-phosphofructokinase 1: pfkA.
myo-Inositol 4-phosphate <=> myo-Inositol. myo-Inositol 4-phosphate + H2O <=> myo-Inositol + Orthophosphate (R01186, EC 3.1.3.25). Catalysed by myo-inositol-1(or 4)-monophosphatase: EH207_12895.
Agmatine <=> N-Carbamoylputrescine. Agmatine + H2O <=> N-Carbamoylputrescine + Ammonia (R01416, EC 3.5.3.12). Catalysed by agmatine deiminase: aguA (EH207_16745).
N-Carbamoylputrescine <=> Putrescine. N-Carbamoylputrescine + H2O <=> Putrescine + CO2 + Ammonia (R01152, EC 3.5.1.53). Catalysed by N-carbamoylputrescine amidase: aguB (EH207_16750).
4-Aminobutyraldehyde <=> 4-Aminobutanoate. 4-Aminobutyraldehyde + NAD+ + H2O <=> 4-Aminobutanoate + NADH + H+ (R02549, EC 1.2.1.19). Catalysed by aminobutyraldehyde dehydrogenase: EH207_07650, EH207_07675, patD.
Putrescine <=> N-Acetylputrescine. Acetyl-CoA + Putrescine <=> CoA + N-Acetylputrescine (R01154, EC 2.3.1.57). Catalysed by diamine N-acetyltransferase: speG (EH207_05105).
Putrescine <=> 4-Aminobutyraldehyde. Putrescine + 2-Oxoglutarate <=> 4-Aminobutyraldehyde + L-Glutamate (R01155, EC 2.6.1.82). Catalysed by putrescine aminotransferase: ygjG.
3,4-Dihydroxymandelaldehyde <=> 3,4-Dihydroxyphenylethyleneglycol. 3,4-Dihydroxyphenylethyleneglycol + NAD+ <=> 3,4-Dihydroxymandelaldehyde + NADH + H+ (R04880, EC 1.1.1.1). Catalysed by S-(hydroxymethyl)glutathione dehydrogenase / alcohol dehydrogenase: EH207_10445; acetaldehyde dehydrogenase / alcohol dehydrogenase: EH207_09115.
Creatinine <=> N-Methylhydantoin. Creatinine + H2O <=> N-Methylhydantoin + Ammonia (R02922, EC 3.5.4.21). Catalysed by cytosine/creatinine deaminase: EH207_13830.
L-Glutamate 5-semialdehyde <=> L-Glutamate. L-Glutamate 5-semialdehyde + NAD+ + H2O <=> L-Glutamate + NADH + H+ (R00245, EC 1.2.1.88). Catalysed by RHH-type transcriptional regulator, proline utilization regulon repressor / proline dehydrogenase / delta 1-pyrroline-5-carboxylate dehydrogenase: EH207_16210.
3'-Phosphoadenylyl sulfate <=> Adenylyl sulfate. 3'-Phosphoadenylyl sulfate + H2O <=> Adenylyl sulfate + Orthophosphate (R00508, EC 3.1.3.7). Catalysed by 3'(2'), 5'-bisphosphate nucleotidase: cysQ (EH207_13700).
Parapyruvate <=> Pyruvate. Parapyruvate <=> 2 Pyruvate (R00008, EC 4.1.3.17). Catalysed by 4-hydroxy-4-methyl-2-oxoglutarate aldolase: EH207_07725.
D-Galactose <=> D-Tagatose (R13545, EC 5.3.1.4). Catalysed by L-arabinose isomerase: EH207_08920.
Raffinose <=> Melibiose. Raffinose + H2O <=> Melibiose + D-Fructose (R02410, EC 3.2.1.26). Catalysed by beta-fructofuranosidase: EH207_01405.
Stachyose <=> D-Gal alpha 1->6D-Gal alpha 1->6D-Glucose. Stachyose + H2O <=> D-Gal alpha 1->6D-Gal alpha 1->6D-Glucose + D-Fructose (R03635, EC 3.2.1.26). Catalysed by beta-fructofuranosidase: EH207_01405.
sn-Glycerol 3-phosphate <=> Glycerone phosphate. sn-Glycerol 3-phosphate + NAD+ <=> Glycerone phosphate + NADH + H+ (R00842, EC 1.1.1.94). Catalysed by glycerol-3-phosphate dehydrogenase (NAD(P)+): EH207_15300.
sn-Glycerol 3-phosphate <=> Glycerone phosphate. sn-Glycerol 3-phosphate + NADP+ <=> Glycerone phosphate + NADPH + H+ (R00844, EC 1.1.1.94). Catalysed by glycerol-3-phosphate dehydrogenase (NAD(P)+): EH207_15300.
sn-Glycerol 3-phosphate <=> Glycerol. ATP + Glycerol <=> ADP + sn-Glycerol 3-phosphate (R00847, EC 2.7.1.30). Catalysed by glycerol kinase: glpK (EH207_16710).
sn-Glycerol 3-phosphate <=> Glycerone phosphate. sn-Glycerol 3-phosphate + FAD <=> Glycerone phosphate + FADH2 (R00848, EC 1.1.5.3). Catalysed by glycerol-3-phosphate dehydrogenase: EH207_15890.
sn-Glycerol 3-phosphate <=> 1-Acyl-sn-glycerol 3-phosphate. Acyl phosphate + sn-Glycerol 3-phosphate <=> 1-Acyl-sn-glycerol 3-phosphate + Orthophosphate (R12241, EC 2.3.1.275). Catalysed by acyl phosphate:glycerol-3-phosphate acyltransferase: plsY (EH207_13655).
1-Organyl-2-lyso-sn-glycero-3-phosphocholine <=> 1-Radyl-2-acyl-sn-glycero-3-phosphocholine. 1-Radyl-2-acyl-sn-glycero-3-phosphocholine + H2O <=> 1-Organyl-2-lyso-sn-glycero-3-phosphocholine + Carboxylate (R07387, EC 3.1.1.4). Catalysed by phospholipase A1/A2: EH207_15980.
1,2-Diacyl-sn-glycerol <=> Phosphatidate. ATP + 1,2-Diacyl-sn-glycerol <=> ADP + Phosphatidate (R02240, EC 2.7.1.107). Catalysed by diacylglycerol kinase (ATP): EH207_02125.
N-Acetyl-D-glucosamine 6-phosphate <=> D-Glucosamine 6-phosphate. N-Acetyl-D-glucosamine 6-phosphate + H2O <=> D-Glucosamine 6-phosphate + Acetate (R02059, EC 3.5.1.25). Catalysed by N-acetylglucosamine-6-phosphate deacetylase: EH207_05430.
N-Acetyl-D-glucosamine 6-phosphate <=> N-Acetylmuramic acid 6-phosphate. (R)-Lactate + N-Acetyl-D-glucosamine 6-phosphate <=> N-Acetylmuramic acid 6-phosphate + H2O (R08555, EC 4.2.1.126). Catalysed by N-acetylmuramic acid 6-phosphate etherase: murQ (EH207_12975).
3-(Methylthio)propanoate <=> 1,2-Dihydroxy-5-(methylthio)pent-1-en-3-one. 1,2-Dihydroxy-5-(methylthio)pent-1-en-3-one + Oxygen <=> 3-(Methylthio)propanoate + Formate + CO (R07363, EC 1.13.11.53). Catalysed by 1,2-dihydroxy-3-keto-5-methylthiopentene dioxygenase: EH207_04245.
1-Aminocyclopropane-1-carboxylate <=> 2-Oxobutanoate. 1-Aminocyclopropane-1-carboxylate + H2O <=> 2-Oxobutanoate + Ammonia (R00997, EC 3.5.99.7). Catalysed by 1-aminocyclopropane-1-carboxylate deaminase: EH207_17880.
Pectate <=> 4-(4-Deoxy-alpha-D-gluc-4-enuronosyl)-D-galacturonate. Pectate <=> 4-(4-Deoxy-alpha-D-gluc-4-enuronosyl)-D-galacturonate + Pectate (R02361, EC 4.2.2.2). Catalysed by pectate lyase: EH207_00510.
Ethanolamine <=> Acetaldehyde. Ethanolamine <=> Acetaldehyde + Ammonia (R00749, EC 4.3.1.7). Catalysed by ethanolamine ammonia-lyase large subunit: EH207_11885; ethanolamine ammonia-lyase small subunit: EH207_11880.
CDP-diacylglycerol <=> Phosphatidylglycerophosphate. CDP-diacylglycerol + sn-Glycerol 3-phosphate <=> CMP + Phosphatidylglycerophosphate (R01801, EC 2.7.8.5). Catalysed by CDP-diacylglycerol---glycerol-3-phosphate 3-phosphatidyltransferase: EH207_06425.
Phosphatidylglycerophosphate <=> Phosphatidylglycerol. Phosphatidylglycerophosphate + H2O <=> Phosphatidylglycerol + Orthophosphate (R02029, EC 3.1.3.27). Catalysed by phosphatidylglycerophosphatase A: EH207_04620; phosphatidylglycerophosphatase B: EH207_07980.
Cardiolipin <=> Phosphatidylglycerol. 2 Phosphatidylglycerol <=> Cardiolipin + Glycerol (R07390, EC 2.7.8.-). Catalysed by cardiolipin synthase A/B: clsB (EH207_02865), cls (EH207_09080).
D-Glucose 6-phosphate <=> D-Fructose 6-phosphate (R00771, EC 5.3.1.9). Catalysed by glucose-6-phosphate isomerase: EH207_15070.
D-Ornithine <=> 5-Amino-2-oxopentanoic acid. D-Ornithine + 2-Oxo acid <=> 5-Amino-2-oxopentanoic acid + D-Amino acid (R02459, EC 2.6.1.21). Catalysed by D-alanine transaminase: EH207_12250.
Glutathione <=> Cys-Gly. Glutathione + H2O <=> Cys-Gly + L-Glutamate (R00494, EC 3.4.19.13). Catalysed by gamma-glutamyltranspeptidase / glutathione hydrolase: EH207_12530.
Cys-Gly <=> Glycine + L-Cysteine. Cys-Gly + H2O <=> L-Cysteine + Glycine (R00899, EC 3.4.11.1, 3.4.11.2, 3.4.11.23, 3.4.13.-). Catalysed by leucyl aminopeptidase: EH207_01515; aminopeptidase N: EH207_09915; dipeptidase D: pepD (EH207_04295); PepB aminopeptidase: pepB (EH207_12875).
Glutathione <=> (5-L-Glutamyl)-L-amino acid. Glutathione + L-Amino acid <=> Cys-Gly + (5-L-Glutamyl)-L-amino acid (R01262, EC 2.3.2.2). Catalysed by gamma-glutamyltranspeptidase / glutathione hydrolase: EH207_12530.
Glutathione <=> R-S-Glutathione. RX + Glutathione <=> Halide + R-S-Glutathione (R03522, EC 2.5.1.18). Catalysed by glutathione S-transferase: gstA (EH207_07960), EH207_10705, EH207_12650, EH207_13240.
R-S-Glutathione <=> R-S-Cysteinylglycine. R-S-Glutathione + H2O <=> R-S-Cysteinylglycine + L-Glutamate (R03916, EC 2.3.2.2). Catalysed by gamma-glutamyltranspeptidase / glutathione hydrolase: EH207_12530.
R-S-Cysteinylglycine <=> S-Substituted L-cysteine. R-S-Cysteinylglycine + H2O <=> S-Substituted L-cysteine + Glycine (R04951, EC 3.4.11.1, 3.4.11.2, 3.4.11.23, 3.4.13.-). Catalysed by leucyl aminopeptidase: EH207_01515; aminopeptidase N: EH207_09915; dipeptidase D: pepD; PepB aminopeptidase: pepB.
Glutathione disulfide <=> Glutathione. 2 Glutathione + NADP+ <=> Glutathione disulfide + NADPH + H+ (R00115, EC 1.8.1.7). Catalysed by glutathione reductase (NADPH): EH207_17480.
Glutathione <=> 5-Oxoproline + Cys-Gly. Glutathione <=> Cys-Gly + 5-Oxoproline (R11861, EC 4.3.2.7). Catalysed by glutathione-specific gamma-glutamylcyclotransferase: EH207_08260.
Glutathione disulfide <=> Glutathione. Hydrogen peroxide + 2 Glutathione <=> Glutathione disulfide + 2 H2O (R00274, EC 1.11.1.9). Catalysed by glutathione peroxidase: EH207_07335.
Pyridoxal <=> Pyridoxal phosphate. Pyridoxal phosphate + H2O <=> Pyridoxal + Orthophosphate (R00173, EC 3.1.3.74). Catalysed by pyridoxal phosphatase: EH207_05765; sugar-phosphatase / pyridoxal phosphatase: yigL.

Name of this pathway: Metabolic pathways - Brenneria rubrifaciens
KEGG pathway brb01100
